One subsystem of 1321820.5 (emmamglass/ProbioticsAndWomensHealth), a genome-scale metabolic model of Gemella bergeri ATCC 700627: 28 reactions and 34 genes.
The model file names no subsystems; reactions are grouped by the subsystem or pathway that their identifiers have in BiGG, VMH, KEGG or MetaCyc, so a group may be only a fragment of its pathway.
The model names genes by KEGG entries, such as got:AXE85_03275. These are probably homologs, not this organism's own genes.

1. Protein-N(pai)-phosphohistidine:sugar N(pai)-phosphotransferase, EC 2.7.1.69
   ALPHA-D-GLUCOSE + Protein N-pros-phosphohistidine ⇌ 6-O-phosphonato-alpha-D-glucopyranose + Protein histidine  (cytosol)
   Genes: got:AXE85_03275 or got:AXE85_00095

2. Protein-N(pai)-phosphohistidine:sugar N(pai)-phosphotransferase, EC 2.7.1.69
   Salicin + Protein N-pros-phosphohistidine ⇌ Salicin-6P + Protein histidine  (cytosol)
   Genes: got:AXE85_03275

3. Protein-N(pai)-phosphohistidine:sugar N(pai)-phosphotransferase, EC 2.7.1.69
   Ursin + Protein N-pros-phosphohistidine ⇌ Arbutin-6P + Protein histidine  (cytosol)
   Genes: got:AXE85_03275

4. RXN-6182, EC 5.3.1.9
   6-O-phosphonato-alpha-D-glucopyranose ⇌ 6-O-phosphonato-beta-D-fructofuranose  (cytosol)
   Genes: got:AXE85_03160

5. 6-phosphofructokinase, EC 2.7.1.11
   ATP + 6-O-phosphonato-beta-D-fructofuranose ⇌ ADP + H+ + 1,6-di-O-phosphonato-beta-D-fructofuranose  (cytosol)
   Genes: got:AXE85_01585

6. 1,6-Diphosphofructose aldolase, EC 4.1.2.13
   1,6-di-O-phosphonato-beta-D-fructofuranose ⇌ Glycerone-phosphate + Glyceraldehyde3-phosphate  (cytosol)
   Genes: got:AXE85_06040

7. Triosephosphate Isomerase, EC 5.3.1.1
   Glyceraldehyde3-phosphate ⇌ Glycerone-phosphate  (cytosol)
   Genes: got:AXE85_01820

8. 3-phosphoglyceraldehyde dehydrogenase, EC 1.2.1.12, 1.2.1.59
   NAD + Phosphate + Glyceraldehyde3-phosphate ⇌ 1,3-Bisphospho-D-glycerate + NADH + H+  (cytosol)
   Genes: got:AXE85_01810 or got:AXE85_00040

9. 3-PGK, EC 2.7.2.3
   ATP + 3-Phosphoglycerate ⇌ ADP + 1,3-Bisphospho-D-glycerate  (cytosol)
   Genes: got:AXE85_01815

10. D-fructose 1,6-diphosphatase, EC 3.1.3.11
   H2O + 1,6-di-O-phosphonato-beta-D-fructofuranose ⇌ Phosphate + 6-O-phosphonato-beta-D-fructofuranose  (cytosol)
   Genes: geq:CG018_03970

11. ATP:alpha-D-glucose 6-phosphotransferase, EC 2.7.1.1, 2.7.1.2
   ATP + ALPHA-D-GLUCOSE ⇌ ADP + H+ + 6-O-phosphonato-alpha-D-glucopyranose  (cytosol)
   Genes: sale:EPH95_14870

12. ALCOHOL-DEHYDROG-RXN, EC 1.1.1.1, 1.1.1.71
   Ethanol + NAD ⇌ NADH + H+ + Acetaldehyde  (cytosol)
   Genes: got:AXE85_01295 or lli:uc509_1501 or got:AXE85_01330

13. Aldehyde Dehydrogenase, Putative (Aldh), EC 1.2.1.3, 1.2.1.5
   H2O + NAD + Acetaldehyde ⇌ NADH + Acetate + 2 H+  (cytosol)
   Genes: got:AXE85_04955

14. Enzyme N6-(Dihydrolipoyl)Lysine:Nad+ Oxidoreductase; Dihydrolipoyl Dehydrogenase, EC 1.8.1.4
   Dihydrolipoamide-E + NAD ⇌ Enzyme N6-(lipoyl)lysine + NADH + H+  (cytosol)
   Genes: geq:CG018_06935 or got:AXE85_07635

15. 2-Phospho-D-glycerate 2,3-phosphomutase, EC 5.4.2.1, 5.4.2.11, 5.4.2.12
   3-Phosphoglycerate ⇌ 2-Phospho-D-glycerate  (cytosol)
   Genes: got:AXE85_04400 or bagr:BA6348_10155

16. 14-3-2-protein, EC 4.2.1.11
   2-Phospho-D-glycerate ⇌ H2O + Phosphoenolpyruvate  (cytosol)
   Genes: got:AXE85_01825

17. Gtp:Oxaloacetate Carboxy-Lyase (Adding Gtp;Phosphoenolpyruvate-Forming), EC 4.1.1.32
   Oxaloacetate + GTP ⇌ CO2 + GDP + Phosphoenolpyruvate  (cytosol)
   Genes: tbm:BK010_04020

18. ATP:pyruvate 2-O-phosphotransferase, EC 2.7.1.40
   ADP + Phosphoenolpyruvate + H+ ⇌ ATP + Pyruvate  (cytosol)
   Genes: got:AXE85_07120 or got:AXE85_01590

19. pyruvate synthase, EC 1.2.7.-, 1.2.7.1
   2 Oxidizedferredoxin + CoA + Pyruvate ⇌ 2 Reducedferredoxin + CO2 + Acetyl-CoA + H+  (cytosol)
   Genes: got:AXE85_06245 or got:AXE85_06250

20. DIHYDLIPACETRANS-RXN, EC 2.3.1.12
   Acetyl-CoA + Dihydrolipoamide ⇌ CoA + S-Acetyldihydrolipoamide  (cytosol)
   Genes: got:AXE85_07640 or got:AXE85_04810

21. 2-(alpha-Hydroxyethyl)thiamine diphosphate:lipoamide, EC 1.2.4.1
   Lipoamide + 2-Hydroxyethyl-ThPP ⇌ TPP + S-Acetyldihydrolipoamide  (cytosol)
   Genes: got:AXE85_07650 or got:AXE85_04800 or got:AXE85_04805 or got:AXE85_07645

22. pyruvate dehydrogenase E1 component alpha subunit, EC 1.2.4.1, 2.2.1.6, 4.1.1.1
   TPP + Pyruvate + H+ → 2-Hydroxyethyl-ThPP + CO2  (cytosol)
   Genes: got:AXE85_07650 or got:AXE85_04800 or got:AXE85_04805 or got:AXE85_07645

23. (S)-Lactate:NAD+ oxidoreductase, EC 1.1.1.27
   NAD + L-Lactate ⇌ NADH + Pyruvate + H+  (cytosol)
   Genes: got:AXE85_00720

24. Itp:Oxaloacetate Carboxy-Lyase (Adding Itp; Phosphoenolpyruvate-Forming), EC 4.1.1.32
   Oxaloacetate + ITP → CO2 + Phosphoenolpyruvate + IDP  (cytosol)
   Genes: tbm:BK010_04020

25. Glucokinase, EC 2.7.1.1, 2.7.1.2
   ATP + beta-D-Glucose ⇌ ADP + H+ + beta-D-Glucose 6-phosphate  (cytosol)
   Genes: sale:EPH95_14870

26. Glucose-6-Phosphate Isomerase, EC 5.1.3.15, 5.3.1.9
   D-glucose-6-phosphate ⇌ beta-D-Glucose 6-phosphate  (cytosol)
   Genes: got:AXE85_03160

27. Glucose-6-Phosphate Isomerase, EC 5.3.1.9
   beta-D-Glucose 6-phosphate ⇌ D-fructose-6-phosphate  (cytosol)
   Genes: got:AXE85_03160

28. Phosphoglucomutase, EC 5.4.2.2, 5.4.2.5
   Glucose-1-phosphate ⇌ D-glucose-6-phosphate  (cytosol)
   Genes: scou:SCORR_v1c07590 or got:AXE85_07020

Subsystem: Glycolysis / Gluconeogenesis